Purine synthesis in Mus musculus
Subsystem of mCADRE_iMiceBrain (BaloniLab/iMiceBrain), a genome-scale metabolic model of Mus musculus. It holds 11 reactions and 9 genes.

1. Glutamine phosphoribosyldiphosphate amidotransferase, EC 2.4.2.14
   H2O + L-Glutamine + 5-Phospho-Alpha-D-Ribose 1-Diphosphate → L-Glutamate + Diphosphate + 5-Phospho-Beta-D-Ribosylamine  (cytoplasm)
   Genes: Ppat

2. Phosphoribosylglycinamide synthase, EC 6.3.4.13
   ATP + Glycine + 5-Phospho-Beta-D-Ribosylamine → ADP + H+ + Orthophosphate + N1-(5-Phospho-D-Ribosyl)Glycinamide  (cytoplasm)
   Genes: Gart

3. Phosphoribosylglycinamide formyltransferase, EC 2.1.2.2
   10-Formyltetrahydrofolate + N1-(5-Phospho-D-Ribosyl)Glycinamide ⇌ H+ + 5,6,7,8-Tetrahydrofolate + N2-Formyl-N1-(5-Phospho-D-Ribosyl)Glycinamide  (cytoplasm)
   Genes: Gart

4. Phosphoribosylformylglycinamidine synthase, EC 6.3.5.3
   H2O + ATP + L-Glutamine + N2-Formyl-N1-(5-Phospho-D-Ribosyl)Glycinamide → ADP + H+ + Orthophosphate + L-Glutamate + 2-(Formamido)-N1-(5-Phospho-D-Ribosyl)Acetamidine  (cytoplasm)
   Genes: Pfas

5. Phosphoribosylaminoimidazole synthase, EC 6.3.3.1
   ATP + 2-(Formamido)-N1-(5-Phospho-D-Ribosyl)Acetamidine → ADP + 2 H+ + Orthophosphate + 5-Amino-1-(5-Phospho-D-Ribosyl)Imidazole  (cytoplasm)
   Genes: Gart

6. Phosphoribosylaminoimidazole carboxylase, EC 4.1.1.21
   CO2 + 5-Amino-1-(5-Phospho-D-Ribosyl)Imidazole ⇌ H+ + 5-Amino-1-(5-Phospho-D-Ribosyl)Imidazole-4-Carboxylate  (cytoplasm)
   Genes: Paics

7. Phosphoribosylaminoimidazolesuccinocarboxamide synthase, EC 6.3.2.6
   ATP + L-Aspartate + 5-Amino-1-(5-Phospho-D-Ribosyl)Imidazole-4-Carboxylate → ADP + H+ + Orthophosphate + (S)-2-[5-Amino-1-(5-Phospho-D-Ribosyl)Imidazole-4-Carboxamido]Succinate  (cytoplasm)
   Genes: Paics

8. Adenylosuccinate lyase, EC 4.3.2.2
   (S)-2-[5-Amino-1-(5-Phospho-D-Ribosyl)Imidazole-4-Carboxamido]Succinate → Fumarate + 5-Amino-1-(5-Phospho-D-Ribosyl)Imidazole-4-Carboxamide  (cytoplasm)
   Genes: Adsl

9. Phosphoribosylaminoimidazolecarboxamide formyltransferase, EC 2.1.2.3
   10-Formyltetrahydrofolate + 5-Amino-1-(5-Phospho-D-Ribosyl)Imidazole-4-Carboxamide ⇌ 5,6,7,8-Tetrahydrofolate + 5-Formamido-1-(5-Phospho-D-Ribosyl)Imidazole-4-Carboxamide  (cytoplasm)
   Genes: Atic

10. IMP cyclohydrolase, EC 2.1.2.3, 3.5.4.10
   H2O + Inosine-5'-Monophosphate ⇌ 5-Formamido-1-(5-Phospho-D-Ribosyl)Imidazole-4-Carboxamide  (cytoplasm)
   Genes: Atic

11. Uridine kinase (GTP:Uridine), EC 2.7.1.48
   GTP + Uridine → H+ + GDP + Uridine-5'-Monophosphate  (cytoplasm)
   Genes: Uck1 or Uck2 or Uckl1